Transport [c, vm] in Saccharomyces cerevisiae S288C
Subsystem of The Consensus Genome-Scale Metabolic Model of Yeast (hongzhonglu/digital_cell_course), a genome-scale metabolic model of Saccharomyces cerevisiae S288C. It holds 13 reactions.

- H2O [cytoplasm] <-> H2O [vacuolar membrane]. H2O transport, cytoplasm-vacuolar membrane, no gene assigned. MetaNetX MNXR98641.
- H+ [cytoplasm] <-> H+ [vacuolar membrane]. H+ transport, cytoplasm-vacuolar membrane, no gene assigned. MetaNetX MNXR100765.
- ATP [cytoplasm] <-> ATP [vacuolar membrane]. ATP transport, cytoplasm-vacuolar membrane, no gene assigned. MetaNetX MNXR96140.
- ADP [cytoplasm] <-> ADP [vacuolar membrane]. ADP transport, cytoplasm-vacuolar membrane, no gene assigned. MetaNetX MNXR95484.
- CO2 [cytoplasm] <-> CO2 [vacuolar membrane]. carbon dioxide transport, cytoplasm-vacuolar membrane, no gene assigned. MetaNetX MNXR96810.
- 1-phosphatidyl-1D-myo-inositol 3,5-bisphosphate (1-16:0, 2-16:1) [vacuolar membrane] <-> 1-phosphatidyl-1D-myo-inositol 3,5-bisphosphate (1-16:0, 2-16:1) [cytoplasm]. 1-phosphatidyl-1D-myo-inositol 3,5-bisphosphate (1-16:0, 2-16:1) transport, vacuolar membrane-cytoplasm, no gene assigned.
- 1-phosphatidyl-1D-myo-inositol 3,5-bisphosphate (1-16:1, 2-16:1) [vacuolar membrane] <-> 1-phosphatidyl-1D-myo-inositol 3,5-bisphosphate (1-16:1, 2-16:1) [cytoplasm]. 1-phosphatidyl-1D-myo-inositol 3,5-bisphosphate (1-16:1, 2-16:1) transport, vacuolar membrane-cytoplasm, no gene assigned.
- 1-phosphatidyl-1D-myo-inositol 3,5-bisphosphate (1-18:0, 2-16:1) [vacuolar membrane] <-> 1-phosphatidyl-1D-myo-inositol 3,5-bisphosphate (1-18:0, 2-16:1) [cytoplasm]. 1-phosphatidyl-1D-myo-inositol 3,5-bisphosphate (1-18:0, 2-16:1) transport, vacuolar membrane-cytoplasm, no gene assigned.
- 1-phosphatidyl-1D-myo-inositol 3,5-bisphosphate (1-18:1, 2-16:1) [vacuolar membrane] <-> 1-phosphatidyl-1D-myo-inositol 3,5-bisphosphate (1-18:1, 2-16:1) [cytoplasm]. 1-phosphatidyl-1D-myo-inositol 3,5-bisphosphate (1-18:1, 2-16:1) transport, vacuolar membrane-cytoplasm, no gene assigned.
- 1-phosphatidyl-1D-myo-inositol 3,5-bisphosphate (1-16:0, 2-18:1) [vacuolar membrane] <-> 1-phosphatidyl-1D-myo-inositol 3,5-bisphosphate (1-16:0, 2-18:1) [cytoplasm]. 1-phosphatidyl-1D-myo-inositol 3,5-bisphosphate (1-16:0, 2-18:1) transport, vacuolar membrane-cytoplasm, no gene assigned.
- 1-phosphatidyl-1D-myo-inositol 3,5-bisphosphate (1-16:1, 2-18:1) [vacuolar membrane] <-> 1-phosphatidyl-1D-myo-inositol 3,5-bisphosphate (1-16:1, 2-18:1) [cytoplasm]. 1-phosphatidyl-1D-myo-inositol 3,5-bisphosphate (1-16:1, 2-18:1) transport, vacuolar membrane-cytoplasm, no gene assigned.
- 1-phosphatidyl-1D-myo-inositol 3,5-bisphosphate (1-18:0, 2-18:1) [vacuolar membrane] <-> 1-phosphatidyl-1D-myo-inositol 3,5-bisphosphate (1-18:0, 2-18:1) [cytoplasm]. 1-phosphatidyl-1D-myo-inositol 3,5-bisphosphate (1-18:0, 2-18:1) transport, vacuolar membrane-cytoplasm, no gene assigned.
- 1-phosphatidyl-1D-myo-inositol 3,5-bisphosphate (1-18:1, 2-18:1) [vacuolar membrane] <-> 1-phosphatidyl-1D-myo-inositol 3,5-bisphosphate (1-18:1, 2-18:1) [cytoplasm]. 1-phosphatidyl-1D-myo-inositol 3,5-bisphosphate (1-18:1, 2-18:1) transport, vacuolar membrane-cytoplasm, no gene assigned.